One subsystem of Path2Models BMID000000142323, a genome-scale metabolic model of Alteromonas macleodii (strain Balearic Sea AD45): 20 reactions and 18 genes.
The model assigns no subsystems; reactions are grouped by the KEGG pathway of their KEGG reaction, so a group may be only a fragment of its pathway. Arrows are two-way because the pipeline did not curate directions.

- H2O + heme b + Farnesyl diphosphate <=> diphosphate(3-) + ferroheme o in the intracellular. protoheme IX farnesyltransferase (EC 2.5.1.-), encoded by AMBAS45_18920 or AMBAS45_19430.
- ferroheme o <=> heme a in the intracellular. R07412, encoded by AMBAS45_19435.
- ATP + L-glutamate + tRNA(Glu) <=> diphosphate(3-) + AMP + L-glutamyl-tRNA(Glu) in the intracellular. L-glutamate:tRNA(Glu) ligase (AMP-forming) (EC 6.1.1.17, 6.1.1.24), encoded by AMBAS45_06670.
- H(+) + NADPH + L-glutamyl-tRNA(Glu) <=> (S)-4-amino-5-oxopentanoic acid zwitterion + NADP(+) + tRNA(Glu) in the intracellular. L-glutamate-semialdehyde: NADP+ oxidoreductase(L-glutamyl-tRNA(Glu)-forming) (EC 1.2.1.70), encoded by AMBAS45_07210.
- 5-aminolevulinate <=> (S)-4-amino-5-oxopentanoic acid zwitterion in the intracellular. (S)-4-Amino-5-oxopentanoate 4,5-aminomutase (EC 5.4.3.8), encoded by AMBAS45_01840.
- 2 H(+) + heme b <=> Fe(2+) + Protoporphyrin in the intracellular. protoheme ferro-lyase (protoporphyrin-forming) (EC 4.99.1.1), encoded by AMBAS45_18195.
- H(+) + 2 H(+) + siroheme <=> Fe(2+) + sirohydrochlorin in the intracellular. S-Adenosyl-L-methionine:uroporphyrin-III C-methyltransferase (EC 4.99.1.4), encoded by AMBAS45_02880.
- H(+) + NADH(2-) + sirohydrochlorin <=> NAD(+) + dihydrosirohydrochlorin in the intracellular. S-Adenosyl-L-methionine:uroporphyrin-III C-methyltransferase (EC 1.3.1.76, 2.1.1.107), encoded by AMBAS45_02880.
- H(+) + 2 S-adenosyl-L-homocysteine + dihydrosirohydrochlorin <=> 2 S-adenosyl-L-methionine + uroporphyrinogen III(8-) in the intracellular. S-adenosyl-L-methionine:uroporphyrin-III C-methyltransferase (EC 2.1.1.107), encoded by AMBAS45_00520 or AMBAS45_02880.
- 2 CO(2) + 2 5'-deoxyadenosine + protoporphyrinogen(2-) + 2 L-methionine zwitterion <=> 2 S-adenosyl-L-methionine + coproporphyrinogen III(4-) in the intracellular. coproporphyrinogen-III:S-adenosyl-L-methionine oxidoreductase(decarboxylating) (EC 1.3.99.22), encoded by AMBAS45_04330 or AMBAS45_11315 or AMBAS45_00145.
- 2 H(+) + dioxygen + coproporphyrinogen III(4-) <=> 2 CO(2) + 2 H2O + protoporphyrinogen(2-) in the intracellular. Coproporphyrinogen:oxygen oxidoreductase(decarboxylating) (EC 1.3.3.3), encoded by AMBAS45_00145 or AMBAS45_04330 or AMBAS45_11315.
- 4 H(+) + uroporphyrinogen III(8-) <=> 4 CO(2) + coproporphyrinogen III(4-) in the intracellular. Uroporphyrinogen-III carboxy-lyase (EC 4.1.1.37), encoded by AMBAS45_18260.
- 4 H(+) + uroporphyrinogen I <=> 4 CO(2) + coproporphyrinogen I in the intracellular. Uroporphyrinogen I carboxy-lyase (EC 4.1.1.37), encoded by AMBAS45_18260.
- H2O + uroporphyrinogen III(8-) <=> preuroporphyrinogen(8-) in the intracellular. Hydroxymethylbilane hydro-lyase(cyclizing) (EC 4.2.1.75), encoded by AMBAS45_00525.
- H2O + 4 porphobilinogen(1-) <=> 4 NH4(+) + preuroporphyrinogen(8-) in the intracellular. porphobilinogen:(4-[2-carboxyethyl]-3-[carboxymethyl]pyrrol-2-yl)methyltransferase (hydrolysing) (EC 2.5.1.61, 4.2.1.24, 4.3.1.8), encoded by AMBAS45_00530.
- H(+) + 2 H2O + NAD(+) + 2 cob(II)alamin <=> 2 H(+) + NADH(2-) + 2 hydroxocobalamin in the intracellular. NADH:cob(III)alamine oxidoreductase (EC 1.16.1.3), encoded by AMBAS45_17345.
- H(+) + 2 H2O + porphobilinogen(1-) <=> 2 5-aminolevulinate in the intracellular. 5-aminolevulinate hydro-lyase (adding 5-aminolevulinate and cyclizing; porphobilinogen-forming) (EC 4.2.1.24), encoded by AMBAS45_02295.
- H(+) + adenosylcobinamide + ADP + phosphate <=> (2R)-2-hydroxypropylammonium + ATP + adenosylcobyrate in the intracellular. adenosylcobyric acid:(R)-1-aminopropan-2-ol ligase (ADP-forming) (EC 6.3.1.10), encoded by AMBAS45_15365.
- H(+) + ADP + adenosylcobinamide phosphate(1-) + phosphate <=> (R)-1-ammoniopropan-2-yl phosphate(1-) + ATP + adenosylcobyrate in the intracellular. adenosylcobyric acid:(R)-1-aminopropan-2-yl phosphate ligase (EC 6.3.1.10), encoded by AMBAS45_15365.
- H2O + adenosylcobinamide <=> (2R)-2-hydroxypropylammonium + adenosylcobyrate in the intracellular. adenosylcobinamide amidohydrolase (EC 3.5.1.90), encoded by AMBAS45_15365.

Subsystem: Porphyrin and chlorophyll metabolism